One subsystem of Escherichia coli 042 (maitevs/proyecto_redes), a genome-scale metabolic model of Escherichia coli 042: 3 reactions and 120 genes.
The model file names no subsystems; reactions are grouped by the subsystem or pathway that their identifiers have in BiGG, VMH, KEGG or MetaCyc, so a group may be only a fragment of its pathway.

reaction | equation | compartment | EC | gene rule | PMID
DNA replication | -> DNA replication | cytosol | - | EC042_RS17645 and unknown genes and EC042_RS21560 and (WP_000059111.1 or EC042_RS21565) and EC042_RS02650 and EC042_RS03485 and unknown gene and EC042_RS00965 and EC042_RS17710 and EC042_RS14040 and unknown gene and EC042_RS06155 and (WP_000783678.1 or WP_000918822.1 or WP_001244106.1 or WP_000833617.1 or EC042_RS17910 or EC042_RS21070) and (EC042_RS23665 or WP_000126643.1 or WP_000126687.1 or WP_000126709.1 or WP_000290786.1 or EC042_RS26790) and unknown gene and (WP_000072064.1 or EC042_RS21550) and EC042_RS22990 and (WP_001281251.1 or EC042_RS13235) and unknown genes and (EC042_RS07370 or WP_014639162.1) and EC042_RS22330 | -
Protein biosynthesis | -> Protein biosynthesis | cytosol | - | EC042_RS18495 and unknown gene and EC042_RS23250 and EC042_RS19040 and EC042_RS19085 and EC042_RS09985 and EC042_RS19105 and EC042_RS09980 and EC042_RS02950 and EC042_RS19090 and EC042_RS17905 and EC042_RS21570 and EC042_RS00985 and EC042_RS19165 and EC042_RS19150 and EC042_RS18500 and EC042_RS20560 and EC042_RS18690 and EC042_RS19095 and EC042_RS19140 and EC042_RS19135 and EC042_RS09995 and EC042_RS19100 and EC042_RS24995 and EC042_RS20565 and EC042_RS10005 and (EC042_RS22995 or EC042_RS01740) and EC042_RS12560 and EC042_RS25250 and unknown gene and EC042_RS18695 and EC042_RS13995 and EC042_RS09585 and EC042_RS03495 and EC042_RS19420 and EC042_RS19205 and EC042_RS19115 and EC042_RS09990 and EC042_RS23240 and EC042_RS19030 and EC042_RS15045 and EC042_RS05355 and EC042_RS19160 and (EC042_RS16575 or EC042_RS24010) and EC042_RS23245 and EC042_RS19080 and EC042_RS10865 and EC042_RS19065 and EC042_RS19050 and EC042_RS00150 and EC042_RS15480 and unknown gene and EC042_RS24990 and unknown gene and EC042_RS24980 and EC042_RS19200 and EC042_RS20965 and EC042_RS14540 and EC042_RS19145 and EC042_RS19075 and EC042_RS19125 and EC042_RS00890 and EC042_RS20960 and EC042_RS10815 and EC042_RS15030 and EC042_RS19070 and (EC042_RS01735 or EC042_RS19055) and EC042_RS19130 and EC042_RS19120 and EC042_RS18395 and EC042_RS19110 and (WP_000004454.1 or EC042_RS18995) and EC042_RS19045 and EC042_RS19155 and EC042_RS06105 and EC042_RS00165 and EC042_RS05175 | -
RNA transcription | -> RNA transcription | cytosol | - | EC042_RS23260 and unknown gene and (EC042_RS21575 or WP_000239730.1) and EC042_RS14815 and EC042_RS19035 and EC042_RS17860 and unknown genes and (EC042_RS17915 or WP_000437371.1) and EC042_RS13720 and EC042_RS23255 and EC042_RS15035 and (EC042_RS18415 or WP_001031055.1) | -

Genes: EC042_RS17645, EC042_RS21560, WP_000059111.1, EC042_RS21565, EC042_RS02650, EC042_RS03485, EC042_RS00965, EC042_RS17710, EC042_RS14040, EC042_RS06155, WP_000783678.1, WP_000918822.1, WP_001244106.1, WP_000833617.1, EC042_RS17910, EC042_RS21070, EC042_RS23665, WP_000126643.1, WP_000126687.1, WP_000126709.1, WP_000290786.1, EC042_RS26790, WP_000072064.1, EC042_RS21550, EC042_RS22990, WP_001281251.1, EC042_RS13235, EC042_RS07370, WP_014639162.1, EC042_RS22330, EC042_RS18495, EC042_RS23250, EC042_RS19040, EC042_RS19085, EC042_RS09985, EC042_RS19105, EC042_RS09980, EC042_RS02950, EC042_RS19090, EC042_RS17905, EC042_RS21570, EC042_RS00985, EC042_RS19165, EC042_RS19150, EC042_RS18500, EC042_RS20560, EC042_RS18690, EC042_RS19095, EC042_RS19140, EC042_RS19135, EC042_RS09995, EC042_RS19100, EC042_RS24995, EC042_RS20565, EC042_RS10005, EC042_RS22995, EC042_RS01740, EC042_RS12560, EC042_RS25250, EC042_RS18695, EC042_RS13995, EC042_RS09585, EC042_RS03495, EC042_RS19420, EC042_RS19205, EC042_RS19115, EC042_RS09990, EC042_RS23240, EC042_RS19030, EC042_RS15045, EC042_RS05355, EC042_RS19160, EC042_RS16575, EC042_RS24010, EC042_RS23245, EC042_RS19080, EC042_RS10865, EC042_RS19065, EC042_RS19050, EC042_RS00150, EC042_RS15480, EC042_RS24990, EC042_RS24980, EC042_RS19200, EC042_RS20965, EC042_RS14540, EC042_RS19145, EC042_RS19075, EC042_RS19125, EC042_RS00890, EC042_RS20960, EC042_RS10815, EC042_RS15030, EC042_RS19070, EC042_RS01735, EC042_RS19055, EC042_RS19130, EC042_RS19120, EC042_RS18395, EC042_RS19110, WP_000004454.1, EC042_RS18995, EC042_RS19045, EC042_RS19155, EC042_RS06105, EC042_RS00165, EC042_RS05175, EC042_RS23260, EC042_RS21575, WP_000239730.1, EC042_RS14815, EC042_RS19035, EC042_RS17860, EC042_RS17915, WP_000437371.1, EC042_RS13720, EC042_RS23255, EC042_RS15035, EC042_RS18415, WP_001031055.1

Subsystem: Exchange/demand reaction